A KEGG organism pathway
Organism: Leuconostoc mesenteroides subsp. mesenteroides J18 (Prokaryotes > Bacteria > Bacilli > Leuconostoc)
Genes are placed on KEGG's reference pathway by orthology. The organism may not use every step.

## Genes
MI1_01070: D-alanine--D-alanine ligase [K01921; EC 6.3.2.4]
MI1_01835: alanine racemase [K01775; EC 5.1.1.1]
alr (MI1_07885): alanine racemase [K01775; EC 5.1.1.1]
MI1_08470: alanine racemase [K01775; EC 5.1.1.1]
MI1_01980: UDP-N-acetylmuramoyl-tripeptide--D-alanyl-D-alanine ligase [K01929; EC 6.3.2.10]
MI1_06650: phospho-N-acetylmuramoyl-pentapeptide-transferase [K01000; EC 2.7.8.13]
MI1_06640: UDP-N-acetylglucosamine--N-acetylmuramyl-(pentapeptide) pyrophosphoryl-undecaprenol N-acetylglucosamine transferase [K02563; EC 2.4.1.227]
MI1_01205: peptidase M15 [K07260; EC 3.4.17.14]
MI1_08315: vancomycin resistance protein [K18346]

Name of this pathway: Vancomycin resistance - Leuconostoc mesenteroides subsp. mesenteroides J18
KEGG pathway lmm01502
Class: Human Diseases > Drug resistance: antimicrobial
